Valine, leucine and isoleucine degradation in an organism or community that the file does not name
Subsystem of CHCC6086 (Chrats-Melkonian/mi_cheese), a genome-scale metabolic model of an organism or community that the file does not name. It holds 5 reactions and 2 genes.
The model file names no subsystems; reactions are grouped by the subsystem or pathway that their identifiers have in BiGG, VMH, KEGG or MetaCyc, so a group may be only a fragment of its pathway.

1. 2 Methylprop 2 enoyl CoA  2 Methylbut 2 enoyl CoA, EC 4.2.1.17
   H2O + Trans-2-Methylbut-2-enoyl-CoA <=> (S)-3-Hydroxy-2-methylbutyryl-CoA  (cytosol)

2. 3 hydroxyacyl CoA dehydrogenase  2 Methylacetoacetyl CoA, EC 1.1.1.35
   Nicotinamide adenine dinucleotide + (S)-3-Hydroxy-2-methylbutyryl-CoA <=> H+ + Nicotinamide adenine dinucleotide - reduced + 2-Methyl-3-acetoacetyl-CoA  (cytosol)

3. 2-Methylacetyl-CoA thiolase, EC 2.3.1.9
   Coenzyme A + 2-Methyl-3-acetoacetyl-CoA => Acetyl-CoA + Propanoyl-CoA  (cytosol)
   Genes: CHCC6086_ID_19_157

4. 2-oxoisovalerate dehydrogenase (acylating; 3-methyl-2-oxobutanoate), EC 1.2.1.25
   3-Methyl-2-oxobutanoate + Coenzyme A + Nicotinamide adenine dinucleotide => CO2 + Nicotinamide adenine dinucleotide - reduced + Isobutyryl-CoA  (cytosol)
   Genes: CHCC6086_ID_24_3

5. 2-oxoisovalerate dehydrogenase (acylating; 3-methyl-2-oxopentanoate), EC 1.2.1.25
   (S)-3-Methyl-2-oxopentanoate + Coenzyme A + Nicotinamide adenine dinucleotide => CO2 + Nicotinamide adenine dinucleotide - reduced + 2-Methylbutanoyl-CoA  (cytosol)
   Genes: CHCC6086_ID_24_3

Genes: CHCC6086_ID_19_157, CHCC6086_ID_24_3